Cardiolipin Biosynthesis CL(a-15:0/i-17:0/18:0/18:0) (SMP0454345)

Organism: Homo sapiens
Category: Metabolite Pathway / Metabolic

Summary
Cardiolipin (CL) is an important component of the inner mitochondrial membrane where it constitutes about 20% of the total lipid composition. It is essential for the optimal function of numerous enzymes that are involved in mitochondrial energy metabolism (Wikipedia). Cardiolipin biosynthesis occurs mainly in the mitochondria, but there also exists an alternative synthesis route for CDP-diacylglycerol that takes place in the endoplasmic reticulum. This second route may supplement this pathway. All membrane-localized enzymes are coloured dark green in the image. First, dihydroxyacetone phosphate (or glycerone phosphate) from glycolysis is used by the cytosolic enzyme glycerol-3-phosphate dehydrogenase [NAD(+)] to synthesize sn-glycerol 3-phosphate. Second, the mitochondrial outer membrane enzyme glycerol-3-phosphate acyltransferase esterifies an acyl-group to the sn-1 position of sn-glycerol 3-phosphate to form 1-acyl-sn-glycerol 3-phosphate (lysophosphatidic acid or LPA). Third, the enzyme 1-acyl-sn-glycerol-3-phosphate acyltransferase converts LPA into phosphatidic acid (PA or 1,2-diacyl-sn-glycerol 3-phosphate) by esterifying an acyl-group to the sn-2 position of the glycerol backbone. PA is then transferred to the inner mitochondrial membrane to continue cardiolipin synthesis. Fourth, magnesium-dependent phosphatidate cytidylyltransferase catalyzes the conversion of PA into CDP-diacylglycerol. Fifth, CDP-diacylglycerol--glycerol-3-phosphate 3-phosphatidyltransferase synthesizes phosphatidylglycerophosphate (PGP). Sixth, phosphatidylglycerophosphatase and protein-tyrosine phosphatase dephosphorylates PGP to form phosphatidylglycerol (PG). Last, cardiolipin synthase catalyzes the synthesis of cardiolipin by transferring a phosphatidyl group from a second CDP-diacylglycerol to PG. It requires a divalent metal cation cofactor.

Proteins
Glycerol-3-phosphate dehydrogenase [NAD(+)], cytoplasmic (GPD1, P21695); 1-Acyl-sn-glycerol-3-phosphate acyltransferase epsilon (AGPAT5, Q9NUQ2); Phosphatidate cytidylyltransferase 2 (CDS2, O95674); CDP-diacylglycerol--glycerol-3-phosphate 3-phosphatidyltransferase, mitochondrial (PGS1, Q32NB8); Phosphatidylglycerophosphatase and protein-tyrosine phosphatase 1 (PTPMT1, Q8WUK0); Cardiolipin synthase (CRLS1, Q9UJA2); Glycerol-3-phosphate acyltransferase

Genes in the diagram
GPAM

Metabolites
Anteisopentadecanoyl-CoA; CDP-DG(18:0/18:0); CDP-DG(a-15:0/i-17:0); Coenzyme A; Cytidine monophosphate; Cytidine triphosphate; Dihydroxyacetone phosphate; Glycerol 3-phosphate; Hydrogen Ion; Isoheptadecanoyl-CoA; NAD; NADH; PG(16:0/16:0); Phosphate; Pyrophosphate; Water

Reactions among these elements
1. Dihydroxyacetone phosphate + NADH => Glycerol 3-phosphate + NAD; catalyst: Glycerol-3-phosphate dehydrogenase [NAD(+)], cytoplasmic (GPD1)

References
PMID 16678169, PMID 21173190, PMID 22409430, PMID 18238778, PMID 16460752, PMID 24549054, PMID 7772607, PMID 14702039, PMID 17974005